Lactobacillus gasseri strain 494_LGAS (Tjmoutinho/Lactobacillus): Galactose metabolism
Organism: Lactobacillus gasseri
17 reactions and 30 genes.
The model file names no subsystems; reactions are grouped by the subsystem or pathway that their identifiers have in BiGG, VMH, KEGG or MetaCyc, so a group may be only a fragment of its pathway.

1. D-Galactonate hydro-lyase, EC 4.2.1.6
   D-Galactonate => H2O + 2-Dehydro-3-deoxy-D-galactonate  (cytosol)
   Genes: (1596__SBML_DOT!SBML_DOT__peg_._2070 or 1596__SBML_DOT!SBML_DOT__peg_._3191) or (1596__SBML_DOT!SBML_DOT__peg_._2070 or 1596__SBML_DOT!SBML_DOT__peg_._3191)

2. UDPglucose 4-epimerase, EC 5.1.3.2
   UDP-glucose <=> UDP-galactose  (cytosol)
   Genes: 1596__SBML_DOT!SBML_DOT__peg_._133 or 1596__SBML_DOT!SBML_DOT__peg_._1798 or 1596__SBML_DOT!SBML_DOT__peg_._2494

3. UDP-D-galactopyranose furanomutase, EC 5.4.99.9
   UDP-galactose <=> UDP-D-galacto-1,4-furanose  (cytosol)
   Genes: 1596__SBML_DOT!SBML_DOT__peg_._1735 or 1596__SBML_DOT!SBML_DOT__peg_._21 or 1596__SBML_DOT!SBML_DOT__peg_._330

4. UTP:alpha-D-galactose-1-phosphate uridylyltransferase, EC 2.7.7.10
   UTP + D-Galactose 1-phosphate <=> PPi + UDP-galactose  (cytosol)
   Genes: 1596__SBML_DOT!SBML_DOT__peg_._1375 or 1596__SBML_DOT!SBML_DOT__peg_._2278

5. a-galactosidase (stachyose), EC 3.2.1.22
   H2O + Stachyose => Galactose + Melitose  (cytosol)
   Genes: 1596__SBML_DOT!SBML_DOT__peg_._1484 or 1596__SBML_DOT!SBML_DOT__peg_._2037 or 1596__SBML_DOT!SBML_DOT__peg_._2490 or 1596__SBML_DOT!SBML_DOT__peg_._524

6. melibiose galactohydrolase, EC 3.2.1.22
   H2O + Melibiose <=> D-Glucose + Galactose  (cytosol)
   Genes: 1596__SBML_DOT!SBML_DOT__peg_._1484 or 1596__SBML_DOT!SBML_DOT__peg_._2037 or 1596__SBML_DOT!SBML_DOT__peg_._2490 or 1596__SBML_DOT!SBML_DOT__peg_._524

7. ATP:D-galactose 1-phosphotransferase, EC 2.7.1.6
   ATP + Galactose <=> ADP + H+ + D-Galactose 1-phosphate  (cytosol)
   Genes: 1596__SBML_DOT!SBML_DOT__peg_._1160 or 1596__SBML_DOT!SBML_DOT__peg_._1374

8. Raffinose galactohydrolase, EC 3.2.1.22
   H2O + Melitose => Sucrose + Galactose  (cytosol)
   Genes: 1596__SBML_DOT!SBML_DOT__peg_._1484 or 1596__SBML_DOT!SBML_DOT__peg_._2037 or 1596__SBML_DOT!SBML_DOT__peg_._2490 or 1596__SBML_DOT!SBML_DOT__peg_._524

9. sucrose glucohydrolase, EC 3.2.1.10, 3.2.1.20, 3.2.1.48
   H2O + Sucrose => D-Glucose + D-Fructose  (cytosol)
   Genes: 1596__SBML_DOT!SBML_DOT__peg_._1076 or 1596__SBML_DOT!SBML_DOT__peg_._3127 or 1596__SBML_DOT!SBML_DOT__peg_._421

10. Lactose 6-phosphate 6-phosphogalactohydrolase, EC 3.2.1.85
   H2O + Lactose-6-phosphate => beta-D-Glucose + 6-Phospho-D-galactose  (cytosol)
   Genes: 1596__SBML_DOT!SBML_DOT__peg_._126 or 1596__SBML_DOT!SBML_DOT__peg_._1983

11. D-Galactose 6-phosphate ketol-isomerase, EC 5.3.1.26
   6-Phospho-D-galactose <=> D-Tagatose 6-phosphate  (cytosol)
   Genes: 1596__SBML_DOT!SBML_DOT__peg_._940 or 1596__SBML_DOT!SBML_DOT__peg_._941

12. UTP:D-Tagatose 6-phosphate 1-phosphotransferase, EC 2.7.1.11
   UTP + D-Tagatose 6-phosphate <=> UDP + H+ + D-Tagatose 1,6-biphosphate  (cytosol)
   Genes: 1596__SBML_DOT!SBML_DOT__peg_._1741 or 1596__SBML_DOT!SBML_DOT__peg_._1742 or 1596__SBML_DOT!SBML_DOT__peg_._2602

13. CTP:D-Tagatose 6-phosphate 1-phosphotransferase, EC 2.7.1.11
   CTP + D-Tagatose 6-phosphate <=> H+ + CDP + D-Tagatose 1,6-biphosphate  (cytosol)
   Genes: 1596__SBML_DOT!SBML_DOT__peg_._1741 or 1596__SBML_DOT!SBML_DOT__peg_._1742 or 1596__SBML_DOT!SBML_DOT__peg_._2602

14. ATP:D-tagatose-6-phosphate 1-phosphotransferase, EC 2.7.1.11, 2.7.1.144, 2.7.1.56
   ATP + D-Tagatose 6-phosphate <=> ADP + H+ + D-Tagatose 1,6-biphosphate  (cytosol)
   Genes: (1596__SBML_DOT!SBML_DOT__peg_._1131 and 1596__SBML_DOT!SBML_DOT__peg_._908) or 1596__SBML_DOT!SBML_DOT__peg_._1248 or (1596__SBML_DOT!SBML_DOT__peg_._1741 or 1596__SBML_DOT!SBML_DOT__peg_._1742 or 1596__SBML_DOT!SBML_DOT__peg_._2602) or (1596__SBML_DOT!SBML_DOT__peg_._1160 or 1596__SBML_DOT!SBML_DOT__peg_._1374)

15. ITP:D-Tagatose 6-phosphate 1-phosphotransferase, EC 2.7.1.11
   ITP + D-Tagatose 6-phosphate <=> H+ + IDP + D-Tagatose 1,6-biphosphate  (cytosol)
   Genes: 1596__SBML_DOT!SBML_DOT__peg_._1741 or 1596__SBML_DOT!SBML_DOT__peg_._1742 or 1596__SBML_DOT!SBML_DOT__peg_._2602

16. D-tagatose 1,6-bisphosphate D-glyceraldehyde-3-phosphate-lyase (glycerone-phosphate-forming), EC 4.1.2.40
   D-Tagatose 1,6-biphosphate <=> Glycerone-phosphate + Glyceraldehyde3-phosphate  (cytosol)
   Genes: 1596__SBML_DOT!SBML_DOT__peg_._2097

17. rxn03838, EC 3.2.1.22
   H2O + Manninotriose => Galactose + Melibiose  (cytosol)
   Genes: 1596__SBML_DOT!SBML_DOT__peg_._1484 or 1596__SBML_DOT!SBML_DOT__peg_._2037 or 1596__SBML_DOT!SBML_DOT__peg_._2490 or 1596__SBML_DOT!SBML_DOT__peg_._524

Genes: 1596__SBML_DOT!SBML_DOT__peg_._1741, 1596__SBML_DOT!SBML_DOT__peg_._1742, 1596__SBML_DOT!SBML_DOT__peg_._2602, 1596__SBML_DOT!SBML_DOT__peg_._1131, 1596__SBML_DOT!SBML_DOT__peg_._908, 1596__SBML_DOT!SBML_DOT__peg_._1248, 1596__SBML_DOT!SBML_DOT__peg_._1160, 1596__SBML_DOT!SBML_DOT__peg_._1374, 1596__SBML_DOT!SBML_DOT__peg_._2070, 1596__SBML_DOT!SBML_DOT__peg_._3191, 1596__SBML_DOT!SBML_DOT__peg_._133, 1596__SBML_DOT!SBML_DOT__peg_._1798, 1596__SBML_DOT!SBML_DOT__peg_._2494, 1596__SBML_DOT!SBML_DOT__peg_._2097, 1596__SBML_DOT!SBML_DOT__peg_._1076, 1596__SBML_DOT!SBML_DOT__peg_._3127, 1596__SBML_DOT!SBML_DOT__peg_._421, 1596__SBML_DOT!SBML_DOT__peg_._1735, 1596__SBML_DOT!SBML_DOT__peg_._21, 1596__SBML_DOT!SBML_DOT__peg_._330, 1596__SBML_DOT!SBML_DOT__peg_._940, 1596__SBML_DOT!SBML_DOT__peg_._941, 1596__SBML_DOT!SBML_DOT__peg_._1484, 1596__SBML_DOT!SBML_DOT__peg_._2037, 1596__SBML_DOT!SBML_DOT__peg_._2490, 1596__SBML_DOT!SBML_DOT__peg_._524, 1596__SBML_DOT!SBML_DOT__peg_._1375, 1596__SBML_DOT!SBML_DOT__peg_._2278, 1596__SBML_DOT!SBML_DOT__peg_._126, 1596__SBML_DOT!SBML_DOT__peg_._1983